Reactions with no subsystem in Anaplasma phagocytophilum (strain HZ) (part 3 of 3)
Subsystem of Path2Models BMID000000140344, a genome-scale metabolic model of Anaplasma phagocytophilum (strain HZ). It holds 344 reactions and 172 genes.

reaction | equation | compartment | EC | gene rule | PMID
MNXR61655_i | H2O + a RNA-DNA hybrid ⇌ DNA + a nucleoside monophosphate | intracellular | 3.1.26.4 | MetaCyc_GHPM_109_MONOMER or MetaCyc_GHPM_1022_MONOMER | -
MNXR38002_i | a tRNA precursor with a short 3' extension ⇌ an uncharged tRNA + a nucleoside monophosphate | intracellular | 3.1.13.5 | MetaCyc_GHPM_137_MONOMER | -
MNXR24308_i | a tRNA precursor with a 5' extension ⇌ a single-stranded RNA + an uncharged tRNA | intracellular | 3.1.26.5 | MetaCyc_GHPM_344_MONOMER or MetaCyc_GHPM_307_MONOMER | -
MNXR19661_i | RNase E degradation substrate mRNA ⇌ a single-stranded RNA | intracellular | 3.1.26.12 | MetaCyc_GHPM_344_MONOMER | -
MNXR24321_i | RNase E mRNA processing substrate ⇌ RNase E processing product mRNA + a single-stranded RNA | intracellular | 3.1.26.12 | MetaCyc_GHPM_344_MONOMER | -
MNXR19663_i | RNase III mRNA processing substrate ⇌ RNase III processing product mRNA + 2 a single-stranded RNA | intracellular | 3.1.26.3 | MetaCyc_GHPM_344_MONOMER or MetaCyc_GHPM_1149_MONOMER | -
MNXR24322_i | 5S rRNA + 2 a single-stranded RNA ⇌ 9S rRNA | intracellular | 3.1.26.12 | MetaCyc_GHPM_344_MONOMER | -
MNXR24323_i | RNase G degradation substrate mRNA ⇌ 2 a single-stranded RNA | intracellular | 3.1.26.12 | MetaCyc_GHPM_344_MONOMER | -
MNXR19665_i | a tRNA precursor with a 5' extension and a short 3' extension ⇌ a single-stranded RNA + a tRNA precursor with a short 3' extension | intracellular | 3.1.26.5 | MetaCyc_GHPM_344_MONOMER or MetaCyc_GHPM_307_MONOMER | -
MNXR38000_i | ribonucleoside diphosphate + an uncharged tRNA ⇌ a tRNA precursor with a short 3' extension + phosphate | intracellular | 2.7.7.56 | MetaCyc_GHPM_1216_MONOMER | -
MNXR61640_i | a nucleoside monophosphate + polynucleotide ⇌ a tRNA precursor | intracellular | 3.1.13.5 | MetaCyc_GHPM_137_MONOMER | -
MNXR24844_i | ATP + a tRNA precursor + 2 CTP(3-) ⇌ 3 diphosphate(3-) + a tRNA containing a 3' CCA end | intracellular | 2.7.7.72 | MetaCyc_GHPM_1216_MONOMER | -
MNXR63196_i | 2 H(+) + diphosphate(3-) + AMP + a [tRNAIle2]-2-lysidine34 ⇌ a [tRNAIle2]-cytidine34 + ATP + L-lysinium(1+) | intracellular | 6.3.4.19 | MetaCyc_GHPM_1180_MONOMER | -
MNXR62071_i | ATP + messenger RNA ⇌ diphosphate(3-) + messenger RNA | intracellular | 2.7.7.19 | MetaCyc_GHPM_1216_MONOMER | -
MNXR20176_i | a biotinylated [BCCP monomer] + diphosphate(3-) + AMP ⇌ a [biotin-carboxyl-carrier protein monomer] + ATP + biotin | intracellular | 6.3.4.15 | MetaCyc_GHPM_876_MONOMER | -
MNXR20434_i | ATP + a glutamine synthase ⇌ diphosphate(3-) + adenylyl-glutamine synthase | intracellular | 2.7.7.42 | MetaCyc_GHPM_1174_MONOMER | -
MNXR38001_i | a tRNA precursor with a 5' extension and a short 3' extension ⇌ a tRNA precursor with a 5' extension + a nucleoside monophosphate | intracellular | 3.1.13.5 | MetaCyc_GHPM_137_MONOMER | -
MNXR37944_i | a tRNA precursor with a 5' extension and a long 3' trailer ⇌ a tRNA precursor with a 5' extension + a nucleoside monophosphate | intracellular | 3.1.13.1 | - | -
MNXR37999_i | ribonucleoside diphosphate + a tRNA precursor with a 5' extension ⇌ a tRNA precursor with a 5' extension and a short 3' extension + phosphate | intracellular | 2.7.7.56 | MetaCyc_GHPM_1216_MONOMER | -
MNXR24313_i | a polycistronic tRNA precursor ⇌ a tRNA precursor with a 5' extension and a short 3' extension + a polycistronic tRNA precursor | intracellular | 3.1.26.12 | MetaCyc_GHPM_344_MONOMER | -
MNXR37998_i | a tRNA precursor with a 5' extension and a long 3' trailer ⇌ a tRNA precursor with a 5' extension and a short 3' extension + a nucleoside monophosphate | intracellular | 3.1.13.1 | MetaCyc_GHPM_344_MONOMER | -
MNXR36848_i | a nucleoside monophosphate ⇌ RNase II degradation substrate mRNA | intracellular | 3.1.13.1 | MetaCyc_GHPM_344_MONOMER | -
MNXR61637_i | H2O + single-stranded DNA ⇌ a single-stranded oligodeoxyribonucleotide + a nucleoside monophosphate | intracellular | 3.1.11.6 | MetaCyc_GHPM_79_MONOMER or MetaCyc_GHPM_1322_MONOMER | -
MNXR36846_i | DNA ⇌ DNA + a nucleoside monophosphate | intracellular | 3.1.11.2 | MetaCyc_GHPM_505_MONOMER | -
MNXR36914_i | DNA + 2,6-diamino-5-formamido-4-hydroxypyrimidine ⇌ a DNA containing ring-opened 7-methylguanine + H2O | intracellular | 3.2.2.23 | MetaCyc_GHPM_410_MONOMER | -
MNXR24306_i | a polycistronic tRNA precursor ⇌ a polycistronic tRNA precursor + a tRNA precursor with a 5' extension and a long 3' trailer | intracellular | 3.1.26.12 | MetaCyc_GHPM_344_MONOMER | -
MNXR22918_i | H(+) + NADH(2-) + an [apo BCAA dehydrogenase E2 protein] N6-lipoyl-L-lysine ⇌ an [apo BCAA dehydrogenase E2 protein] N6-dihydrolipoyl-L-lysine + NAD(+) | intracellular | 1.8.1.4 | MetaCyc_GHPM_65_MONOMER or MetaCyc_GHPM_392_MONOMER or MetaCyc_GHPM_1070_MONOMER | -
MNXR22917_i | H(+) + NADH(2-) + a [2-oxoglutarate dehydrogenase E2 protein] N6-lipoyl-L-lysine ⇌ a [2-oxoglutarate dehydrogenase E2 protein] N6-dihydrolipoyl-L-lysine + NAD(+) | intracellular | 1.8.1.4 | MetaCyc_GHPM_65_MONOMER or MetaCyc_GHPM_392_MONOMER or MetaCyc_GHPM_1070_MONOMER | -
MNXR61473_i | H(+) + NADH(2-) + a [lipoyl-carrier protein] N6-lipoyl-L-lysine ⇌ a [lipoyl-carrier protein] N6-dihydrolipoyl-L-lysine + NAD(+) | intracellular | 1.8.1.4 | MetaCyc_GHPM_65_MONOMER or MetaCyc_GHPM_392_MONOMER or MetaCyc_GHPM_1070_MONOMER | -
MNXR1067_i: R07641 | 2 H(+) + carbamoyl phosphate(2-) + 2 ADP + phosphate ⇌ NH4(+) + 2 ATP + bicarbonate | intracellular | 6.3.4.16, 6.3.5.5 | MetaCyc_GHPM_248_MONOMER or MetaCyc_GHPM_380_MONOMER | -
MNXR6776_i | oxaloacetate + phosphate ⇌ bicarbonate + phosphoenolpyruvate | intracellular | 4.1.1.31 | - | -
MNXR62080_i | H(+) + ADP + phosphate + (S)-methylmalonyl-CoA ⇌ ATP + bicarbonate + propanoyl-CoA | intracellular | 6.4.1.3 | MetaCyc_GHPM_363_MONOMER or MetaCyc_GHPM_414_MONOMER | -
MNXR20175_i | H(+) + a carboxylated-biotinylated [BCCP dimer] + ADP + phosphate ⇌ ATP + bicarbonate + a biotinylated [BCCP dimer] | intracellular | 6.3.4.14 | - | -
MNXR22800_i | 2 a biotinylated [BCCP monomer] ⇌ a biotinylated [BCCP dimer] | intracellular | - | - | -
MNXR63875_i | a biotinylated [BCCP dimer] + malonyl-CoA ⇌ a carboxylated-biotinylated [BCCP dimer] + acetyl-CoA(4-) | intracellular | 6.4.1.2 | - | -
MNXR26753_i | 2 plastoquinol-9 + dioxygen ⇌ 2 plastoquinone-9 + 2 H2O + 4 hnu | intracellular | 1.10.3.9 | MetaCyc_GHPM_181_MONOMER | -
MNXR52112_i | succinate(2-) + a menaquinone ⇌ a menaquinol + fumarate(2-) | intracellular | 1.3.5.4 | MetaCyc_GHPM_158_MONOMER | -
MNXR63934_i | protoporphyrinogen(2-) + 3 a menaquinone ⇌ 3 a menaquinol + Protoporphyrin | intracellular | 1.3.5.3 | - | -
MNXR64085_i | H(+) + a cis,cis-delta11,29-3-oxo-C48:2-[acp] + NADPH ⇌ a cis,cis-delta11,29-3-hydroxy C48:2-[acp] + NADP(+) | intracellular | 1.1.1.100 | MetaCyc_GHPM_668_MONOMER | -
MNXR64091_i | H(+) + a cis,cis-delta19,31-3-oxo-C50:2-[acp] + NADPH ⇌ a cis,cis-delta19,31-3-hydroxyC50:2-[acp] + NADP(+) | intracellular | 1.1.1.100 | MetaCyc_GHPM_668_MONOMER | -
MNXR22348_i | NADH(2-) + H2O ⇌ (6S)-6beta-hydroxy-1,4,5,6-tetrahydronicotinamide adenine dinucleotide | intracellular | - | - | -
MNXR22349_i | NADH(2-) + H2O ⇌ (6R)-6beta-hydroxy-1,4,5,6-tetrahydronicotinamide adenine dinucleotide | intracellular | - | - | -
MNXR64187_i | ADP + phosphate + succinyl-CoA ⇌ CoA + succinate(2-) + ATP | intracellular | 6.2.1.5 | MetaCyc_GHPM_1052_MONOMER or MetaCyc_GHPM_1053_MONOMER | -
MNXR30608_i: citrate hydroxymutase | isocitrate(3-) ⇌ citrate | intracellular | 4.2.1.3 | APH_1117 | -
MNXR1171_i: citrate oxaloacetate-lyase (forming acetate from the pro-S carboxymethyl group of citrate) | citrate ⇌ acetate + oxaloacetate | intracellular | 4.1.3.6 | APH_1232 | -
MNXR22557_i | pyruvate + hydroxylamine ⇌ H2O + pyruvate oxime | intracellular | - | - | -
MNXR24255_i | beta-D-ribose ⇌ aldehydo-D-ribose | intracellular | - | - | -
MNXR5507_i | H2O + cytidine ⇌ aldehydo-D-ribose + cytosine | intracellular | 3.2.2.- | - | -
MNXR6175_i | H2O + uridine ⇌ uracil + aldehydo-D-ribose | intracellular | 3.2.2.3 | - | -
MNXR24137_i | uracil + an AP(apurinic or apyrimidinic) site created by glycosylic bond cleavage ⇌ a DNA with uracil | intracellular | 3.2.2.27 | MetaCyc_GHPM_1371_MONOMER | -
MNXR61742_i | protein polypeptide chain ⇌ a peptide | intracellular | 3.4.11.15, 3.4.11.20, 3.4.11.21, 3.4.11.3, 3.4.11.6, 3.4.18.1, 3.4.21.-, 3.4.21.1, 3.4.21.10, 3.4.21.100, 3.4.21.102, 3.4.21.103, 3.4.21.106, 3.4.21.107, 3.4.21.108, 3.4.21.109, 3.4.21.112, 3.4.21.117, 3.4.21.118, 3.4.21.12, 3.4.21.19, 3.4.21.2, 3.4.21.20, 3.4.21.25, 3.4.21.26, 3.4.21.3, 3.4.21.34, 3.4.21.35, 3.4.21.36, 3.4.21.37, 3.4.21.39, 3.4.21.4, 3.4.21.48, 3.4.21.49, 3.4.21.50, 3.4.21.53, 3.4.21.57, 3.4.21.59, 3.4.21.61, 3.4.21.62, 3.4.21.63, 3.4.21.64, 3.4.21.65, 3.4.21.66, 3.4.21.67, 3.4.21.70, 3.4.21.71, 3.4.21.76, 3.4.21.78, 3.4.21.79, 3.4.21.80, 3.4.21.81, 3.4.21.82, 3.4.21.90, 3.4.21.91, 3.4.21.92, 3.4.21.93, 3.4.21.94, 3.4.21.96, 3.4.21.97, 3.4.21.99, 3.4.22.1, 3.4.22.10, 3.4.22.15, 3.4.22.16, 3.4.22.2, 3.4.22.25, 3.4.22.27, 3.4.22.3, 3.4.22.30, 3.4.22.31, 3.4.22.32, 3.4.22.33, 3.4.22.34, 3.4.22.35, 3.4.22.37, 3.4.22.38, 3.4.22.39, 3.4.22.41, 3.4.22.42, 3.4.22.43, 3.4.22.44, 3.4.22.46, 3.4.22.47, 3.4.22.48, 3.4.22.50, 3.4.22.51, 3.4.22.52, 3.4.22.6, 3.4.22.67, 3.4.22.7, 3.4.22.8, 3.4.23.1, 3.4.23.12, 3.4.23.16, 3.4.23.18, 3.4.23.19, 3.4.23.2, 3.4.23.20, 3.4.23.21, 3.4.23.22, 3.4.23.23, 3.4.23.24, 3.4.23.25, 3.4.23.26, 3.4.23.28, 3.4.23.29, 3.4.23.3, 3.4.23.30, 3.4.23.31, 3.4.23.32, 3.4.23.34, 3.4.23.40, 3.4.23.41, 3.4.23.42, 3.4.23.44, 3.4.23.47, 3.4.23.49, 3.4.23.5, 3.4.24.1, 3.4.24.11, 3.4.24.12, 3.4.24.15, 3.4.24.17, 3.4.24.18, 3.4.24.20, 3.4.24.21, 3.4.24.22, 3.4.24.23, 3.4.24.24, 3.4.24.25, 3.4.24.26, 3.4.24.27, 3.4.24.28, 3.4.24.29, 3.4.24.30, 3.4.24.31, 3.4.24.33, 3.4.24.34, 3.4.24.35, 3.4.24.36, 3.4.24.37, 3.4.24.38, 3.4.24.39, 3.4.24.40, 3.4.24.41, 3.4.24.42, 3.4.24.43, 3.4.24.44, 3.4.24.45, 3.4.24.46, 3.4.24.47, 3.4.24.48, 3.4.24.49, 3.4.24.50, 3.4.24.51, 3.4.24.52, 3.4.24.53, 3.4.24.54, 3.4.24.6, 3.4.24.60, 3.4.24.61, 3.4.24.62, 3.4.24.63, 3.4.24.65, 3.4.24.66, 3.4.24.67, 3.4.24.69, 3.4.24.72, 3.4.24.73, 3.4.24.74, 3.4.24.78, 3.4.24.81, 3.4.24.83, 3.4.24.85, 3.4.25.1, 5.3.4.1 | MetaCyc_GHPM_968_MONOMER or MetaCyc_GHPM_1073_MONOMER or MetaCyc_GHPM_1148_MONOMER or MetaCyc_GHPM_970_MONOMER | -
MNXR61809_i | H2O + a O-sialoglycoprotein ⇌ a peptide | intracellular | 3.4.24.57 | MetaCyc_GHPM_610_MONOMER | -
MNXR61744_i | H2O + a protein with N-terminal methionine ⇌ L-methionine zwitterion + a peptide | intracellular | 3.4.11.18 | MetaCyc_GHPM_1199_MONOMER | -
MNXR61786_i | H2O + a peptide with a leader sequence ⇌ a leader sequence + a peptide | intracellular | 3.4.21.89 | MetaCyc_GHPM_802_MONOMER | -
MNXR61739_i | H2O + a peptide ⇌ an L-amino acid + a peptide | intracellular | 3.4.11.1, 3.4.11.14, 3.4.11.16, 3.4.11.9, 3.4.16.5, 3.4.17.1, 3.4.17.18, 3.4.17.19 | MetaCyc_GHPM_230_MONOMER | -
MNXR24194_i | a DNA segment ⇌ a DNA segment in reverse orientation | intracellular | 5.99.1.- | MetaCyc_GHPM_1354_MONOMER | -
MNXR62026_i | (6S)-5,6,7,8-tetrahydrofolate + N-formylmethionyl-tRNA(fMet) ⇌ 10-formyltetrahydrofolate(2-) + L-methionyl-tRNA(fMet) | intracellular | 2.1.2.9 | MetaCyc_GHPM_965_MONOMER | -
MNXR22022_i | H2O + benzyl-6-hydroxy-2-cyclohexene-on-oyl ⇌ H(+) + benzyl alcohol + 6-hydroxy-2-cyclohexen-one-carboxylate | intracellular | 3.1.1.1 | MetaCyc_GHPM_1010_MONOMER | -
MNXR22021_i | H2O + salicyl-6-hydroxy-2-cyclohexene-on-oyl ⇌ H(+) + salicyl alcohol + 6-hydroxy-2-cyclohexen-one-carboxylate | intracellular | 3.1.1.1 | MetaCyc_GHPM_1010_MONOMER | -
MNXR24324_i | AMP + RNase II substrate with no poly-A tail ⇌ RNase II poly-A substrate mRNA | intracellular | 3.1.13.1 | MetaCyc_GHPM_344_MONOMER | -
MNXR62209_i | H2O + methyl (-)-jasmonate ⇌ H(+) + methanol + jasmonate | intracellular | 3.1.1.1 | MetaCyc_GHPM_1010_MONOMER | -
MNXR24752_i | H(+) + methanol + salicylate ⇌ methyl salicylate + H2O | intracellular | 3.1.1.1 | MetaCyc_GHPM_1010_MONOMER | -
MNXR21002_i | H(+) + methanol + indole-3-acetate ⇌ methyl indole-3-acetate + H2O | intracellular | 3.1.1.1 | MetaCyc_GHPM_1010_MONOMER | -
MNXR2316_i | (6R)-5,10-methenyltetrahydrofolate + ADP + phosphate ⇌ (6S)-5-formyltetrahydrofolate(2-) + ATP | intracellular | 6.3.3.2 | MetaCyc_GHPM_693_MONOMER | -
MNXR62348_i | a peptidoglycan dimer (meso-diaminopimelate containing) + 2 H2O ⇌ a peptidoglycan with D,D cross-links (meso-diaminopimelate containing) + 2 D-alanine zwitterion + Undecaprenyl diphosphate | intracellular | 3.4.16.4 | MetaCyc_GHPM_1214_MONOMER | -
MNXR60968_i: UDP-N-acetylmuramoyl-L-alanyl-D-glutamyl-6-carboxy-L-lysyl-D-alanyl-D-alanine carboxypeptidase | D-alanine zwitterion + UDP-N-acetylmuramoyl-L-alanyl-D-glutamyl-meso-2,6-diaminoheptanedioate-D-alanine(4-) ⇌ UDP-N-acetylmuramoyl-L-alanyl-D-glutamyl-6-carboxy-L-lysyl-D-alanyl-D-alanine + H2O | intracellular | 3.4.17.8 | MetaCyc_GHPM_1214_MONOMER | -
MNXR62358_i | H(+) + a peptidoglycan with D,D cross-link (E. faecium) + 4 D-alanine zwitterion + Undecaprenyl diphosphate ⇌ 2 a peptidoglycan dimer (E. faeciums) + 3 H2O | intracellular | 3.4.16.4 | MetaCyc_GHPM_1214_MONOMER | -
MNXR62278_i | H(+) + a peptidoglycan with D,D cross-link (S. aureus) + 4 D-alanine zwitterion + Undecaprenyl diphosphate ⇌ 2 a peptidoglycan dimer (S. aureus) + 3 H2O | intracellular | 3.4.16.4 | MetaCyc_GHPM_1214_MONOMER | -
MNXR35070_i | D-alanine zwitterion + UDP-N-acetylmuramoyl-L-alanyl-γ-D-glutamyl-L-lysyl-D-alanine ⇌ UDP-N-acetylmuramoyl-L-alanyl-gamma-D-glutamyl-L-lysyl-D-alanyl-D-alanine(3-) + H2O | intracellular | 3.4.17.14 | MetaCyc_GHPM_1214_MONOMER | -
MNXR19851_i | D-alanine zwitterion + a N-acetylglucosamine--N-acetylmuramyl-(tetrapeptide) pyrophosphoryl-undecaprenol ⇌ a lipid II + H2O | intracellular | 3.4.16.4 | MetaCyc_GHPM_1214_MONOMER | -
MNXR61838_i | ATP + double-stranded DNA ⇌ a negatively supercoiled DNA + ADP + phosphate | intracellular | 5.99.1.3 | MetaCyc_GHPM_716_MONOMER or MetaCyc_GHPM_899_MONOMER | -
MNXR20040_i | a negatively supercoiled DNA ⇌ a relaxed DNA | intracellular | 5.99.1.2 | MetaCyc_GHPM_597_MONOMER | -
MNXR62606_i | H2O + Asn-tRNA(Asn) ⇌ 2 H(+) + L-asparagine zwitterion + tRNA(Asn) | intracellular | 3.1.1.29 | MetaCyc_GHPM_1301_MONOMER | -
MNXR62226_i | glycolaldehyde + 2-amino-6-(hydroxymethyl)-7,8-dihydropteridin-4-ol ⇌ 7,8-dihydromonapterin | intracellular | 4.1.2.25 | MetaCyc_GHPM_628_MONOMER | -
MNXR24138_i | a DNA containing a apyrimidinic site ⇌ a damaged DNA pyrimidine | intracellular | 4.2.99.18 | MetaCyc_GHPM_897_MONOMER | -
MNXR61873_i | H2O + N-substituted aminoacyl-tRNA ⇌ an N-substituted amino acid + polynucleotide | intracellular | 3.1.1.29 | MetaCyc_GHPM_1301_MONOMER | -
MNXR63853_i | polynucleotide ⇌ tRNA containing 5,6-dihydrouridine | intracellular | - | MetaCyc_GHPM_575_MONOMER | -
MNXR20028_i | a 3'-terminal unsaturated sugar + a 5'-phosphopolynucleotide ⇌ a DNA containing abasic site | intracellular | 4.2.99.18 | MetaCyc_GHPM_897_MONOMER | -
MNXR59173_i: Carboxylic-ester hydrolase | H(+) + fatty acid anion + a primary alcohol ⇌ carboxylic ester + H2O | intracellular | 3.1.1.1 | MetaCyc_GHPM_1010_MONOMER | -
MNXR63871_i | ADP + single-stranded DNA + phosphate ⇌ a supercoiled duplex DNA + ATP | intracellular | - | MetaCyc_GHPM_257_MONOMER or MetaCyc_GHPM_322_MONOMER or MetaCyc_GHPM_1298_MONOMER | -
MNXR63873_i | single-stranded DNA ⇌ a short RNA Segment | intracellular | 2.7.7.- | MetaCyc_GHPM_571_MONOMER | -
MNXR2552_i: glycinamide ribonucleotide transformylase | H(+) + N(2)-formyl-N(1)-(5-phospho-D-ribosyl)glycinamide(2-) + ADP + phosphate ⇌ ATP + formate + N(1)-(5-phospho-D-ribosyl)glycinamide(1-) | intracellular | 2.1.2.- | MetaCyc_GHPM_1119_MONOMER | -
MNXR7342_i: Formyl-L-methionyl peptide amidohydrolase | H2O + formyl-L-methionyl peptide ⇌ H(+) + formate + methionyl peptide | intracellular | 3.5.1.88 | MetaCyc_GHPM_1012_MONOMER or MetaCyc_GHPM_1372_MONOMER | -
MNXR2834_i: GTP 7,8-8,9-dihydrolase | H2O + GTP ⇌ H(+) + formate + 7,8-dihydroneopterin 3'-triphosphate(4-) | intracellular | 3.5.4.16 | MetaCyc_GHPM_706_MONOMER | -
MNXR21745_i | a 23S rRNA pseudouridine955/2504/2580 ⇌ a 23S rRNA uridine955/2504/2580 | intracellular | 5.4.99.24 | MetaCyc_GHPM_549_MONOMER | -
MNXR19655_i | DNA combined with exogenous DNA to form a recombinational junction ⇌ resolution of recombinational junction formation of two intact strands | intracellular | 3.1.22.4 | MetaCyc_GHPM_18_MONOMER or MetaCyc_GHPM_166_MONOMER | -
MNXR56440_i: phosphate-monoester phosphohydrolase | a primary alcohol + phosphate ⇌ phosphate monoester (0) + H2O | intracellular | 3.1.3.1, 3.1.3.2 | MetaCyc_GHPM_524_MONOMER | -
MNXR57101_i | H(+) + AMP + Thiamine diphosphate ⇌ ATP + thiamine(1+) | intracellular | 2.7.6.2 | - | -
MNXR5047_i | H2O + thiamine(1+) monophosphate(2-) ⇌ thiamine(1+) + phosphate | intracellular | 3.1.3.2 | MetaCyc_GHPM_524_MONOMER | -
MNXR61623_i | acetoacetate + butanoyl-CoA ⇌ butyrate + acetoacetyl-CoA | intracellular | 2.8.3.9 | - | -
MNXR24139_i | an AP(apurinic or apyrimidinic) site created by glycosylic bond cleavage ⇌ a damaged DNA (purine or pyrimidine) | intracellular | 3.2.2.23 | MetaCyc_GHPM_410_MONOMER | -
MNXR22237_i | H2O + an all-trans-retinyl ester ⇌ oleate + all-trans-retinol | intracellular | 3.1.1.1 | MetaCyc_GHPM_1010_MONOMER | -
MNXR48354_i | a tRNA pseudouridine38-40 ⇌ a tRNA uridine38-40 | intracellular | 5.4.99.12 | MetaCyc_GHPM_361_MONOMER or MetaCyc_GHPM_769_MONOMER or MetaCyc_GHPM_502_MONOMER | -
MNXR20037_i | a cis-Δ3-decenoyl-[acp] ⇌ a trans-Δ2-decenoyl-[acp] | intracellular | 5.3.3.14 | - | -
MNXR62919_i | H2O + phosphatidylglycerophosphate (1-octadecenoyl(9Z), 2-palmitoyl) ⇌ phosphate + 1-18:1-2-16:0-phosphatidylglycerol | intracellular | 3.1.3.27 | MetaCyc_GHPM_974_MONOMER | -
MNXR7457_i: 2'-Deoxyribonucleoside diphosphate:oxidized-thioredoxin 2'-oxidoreductase | thioredoxin + ribonucleoside diphosphate ⇌ thioredoxin disulfide + H2O + 2'-deoxyribonucleoside diphosphate | intracellular | 1.17.4.1 | MetaCyc_GHPM_330_MONOMER or MetaCyc_GHPM_560_MONOMER | -
MNXR64198_i | thioredoxin ⇌ thioredoxin disulfide + 2 e(-) | intracellular | - | - | -
MNXR63856_i | sn-glycerol 1-phosphate(2-) + a diacylglycerol prolipoprotein ⇌ a prolipoprotein + sn-glycerol 3-phosphate(2-) | intracellular | - | MetaCyc_GHPM_1376_MONOMER | -
MNXR61799_i | a prolipoprotein + H2O ⇌ a cleaved lipoprotein signal peptide + lipoprotein | intracellular | 3.4.23.36 | MetaCyc_GHPM_1160_MONOMER | -
RXN-13805 | hexadecanedioyl-CoA: C37H60N7O19P3S + sn-glycerol 3-phosphate(2-) ⇌ CoA + 1-C16:0-DCA-2-LPA: C19H35O9P | intracellular | - | MetaCyc_GHPM_315_MONOMER | -
BIOMASS_REACTION | glycine + L-tyrosine zwitterion + L-aspartate(1-) + L-lysinium(1+) + L-threonine zwitterion + L-isoleucine zwitterion + L-leucine zwitterion + L-valine zwitterion + L-argininium(1+) + L-asparagine zwitterion + glutamate(1-) + L-glutamine zwitterion + L-proline + L-histidine zwitterion + L-alanine zwitterion + L-serine + L-cysteine zwitterion + L-methionine zwitterion + L-phenylalanine + L-tryptophan zwitterion + AMP + GMP(3-) + CMP + UMP(2-) + dAMP + dGMP(2-) + dCMP(2-) + dTMP + glycogen + ATP → ADP + phosphate + biomass | biomass | - | - | -
MNXR63987_i | H2O + dADP + an oxidized NrdH glutaredoxin-like protein ⇌ ADP + a reduced NrdH glutaredoxin-like protein | intracellular | 1.17.4.- | - | -
MNXR62119_i | CDP + an oxidized NrdH glutaredoxin-like protein ⇌ H2O + dCDP + a reduced NrdH glutaredoxin-like protein | intracellular | 1.17.4.- | - | -
MNXR63986_i | UDP + a reduced NrdH glutaredoxin-like protein ⇌ H2O + dUDP + an oxidized NrdH glutaredoxin-like protein | intracellular | 1.17.4.- | - | -
MNXR63988_i | H2O + dGDP + an oxidized NrdH glutaredoxin-like protein ⇌ GDP(2-) + a reduced NrdH glutaredoxin-like protein | intracellular | 1.17.4.- | - | -